Cell Wall/Membrane/Envelope Metabolism in an organism or community that the file does not name
Subsystem of SRR9206170.asm1 (Gibbons-Lab/2021_microbiome_course_data), a genome-scale metabolic model of an organism or community that the file does not name. It holds 3 reactions and 3 genes.
The model file names no subsystems; reactions are grouped by the subsystem or pathway that their identifiers have in BiGG, VMH, KEGG or MetaCyc, so a group may be only a fragment of its pathway.

1. Myo-inositol 1-phosphatase (MI1PP_1)
   H2O + 1D-myo-Inositol 1-phosphate => Myo-Inositol + Phosphate  (cytosol)
   Genes: k141_423_48

2. UDP-N-acetylglucosamine 1-carboxyvinyltransferase (UAGCVT_1)
   Phosphoenolpyruvate + UDP-N-acetyl-D-glucosamine => Phosphate + UDP-N-acetyl-3-O-(1-carboxyvinyl)-D-glucosamine  (cytosol)
   Genes: k141_68_55

3. UDP-N-acetylglucosamine-N-acetylmuramyl-(pentapeptide)pyrophosphoryl-undecaprenol N-acetylglucosamine transferase (UAGPT2_1)
   Undecaprenyl-diphospho-N-acetylmuramoyl-L-alanyl-gamma-D-glutamyl-L-lysyl-D-alanyl-D-alanine + UDP-N-acetyl-D-glucosamine <=> Undecaprenyl-diphospho-N-acetylmuramoyl-(N-acetylglucosamine)-L-alanyl-gamma-D-glutamyl-L-lysyl-D-alanyl-D-alanine + UDP + H+  (cytosol)
   Genes: k141_43_27